Aflatoxin biosynthesis in Synechocystis sp. PCC 6803
Subsystem of Path2Models BMID000000142211, a genome-scale metabolic model of Synechocystis sp. PCC 6803. It holds 1 reaction and 4 genes.
The model assigns no subsystems; reactions are grouped by the KEGG pathway of their KEGG reaction, so a group may be only a fragment of its pathway. Arrows are two-way because the pipeline did not curate directions.

reaction | equation | compartment | EC | gene rule | PMID
MNXR358_i: Acetyl-CoA:carbon-dioxide ligase (ADP-forming) | H(+) + malonyl-CoA(5-) + ADP + phosphate <-> acetyl-CoA(4-) + ATP + bicarbonate | intracellular | 6.4.1.2 | SYNGTS_2128 or SYNGTS_2288 or SYNGTS_2335 or SYNGTS_3048 | -